One subsystem of PlantCoreMetabolism v1.3.0 (NAMlab/PlantEd), a genome-scale metabolic model of an organism or community that the file does not name: 3 reactions.

1. UGD-RXN:NIL, EC 1.1.1.22
   2 NAD + UDP_GLUCOSE + H2O → 3 H+ + 2 NADH + UDP-GLUCURONATE  (cytoplasm)

2. UGD-RXN:NIL, EC 1.1.1.22
   2 NAD + UDP_GLUCOSE + H2O → 3 H+ + 2 NADH + UDP-GLUCURONATE  (cytoplasm)

3. UGD-RXN:NIL, EC 1.1.1.22
   2 NAD + UDP_GLUCOSE + H2O → 3 H+ + 2 NADH + UDP-GLUCURONATE  (cytoplasm)

Subsystem: UDP-D-xylosebiosynthesis, colanicacidbuildingblocksbiosynthesis, galactosedegradationII